Organism: Rattus norvegicus
Category: Metabolic

Description:
A triglyceride (TG, triacylglycerol, TAG, or triacylglyceride) is an ester derived from glycerol and three fatty acids. Triglycerides are the main constituents of body fat in humans and other animals, as well as vegetable fat. They are also present in the blood to enable the bidirectional transference of adipose fat and blood glucose from the liver, and are a major component of human skin oils (Wikipedia). De novo biosynthesis of triglycerides is also known as the phosphatidic acid pathway, and it is mainly associated with the liver and adipose tissue. All membrane-localized enzymes are coloured dark green in the image. First, dihydroxyacetone phosphate (or glycerone phosphate) from glycolysis is used by the cytosolic enzyme glycerol-3-phosphate dehydrogenase [NAD(+)] to synthesize sn-glycerol 3-phosphate. Second, the mitochondrial outer membrane enzyme glycerol-3-phosphate acyltransferase esterifies an acyl-group to the sn-1 position of sn-glycerol 3-phosphate to form 1-acyl-sn-glycerol 3-phosphate (lysophosphatidic acid or LPA). The next three steps are localized to the endoplasmic reticulum membrane. The enzyme 1-acyl-sn-glycerol-3-phosphate acyltransferase converts LPA into phosphatidic acid (1,2-diacyl-sn-glycerol 3-phosphate) by esterifying an acyl-group to the sn-2 position of the glycerol backbone. Next, magnesium-dependent phosphatidate phosphatase catalyzes the conversion of phosphatidic acid into diacylglycerol. Last, the enzyme diacylglycerol O-acyltransferase synthesizes triacylglycerol from diacylglycerol and a fatty acyl-CoA.

Proteins:
Glycerol-3-phosphate dehydrogenase [NAD(+)] (Gpd1l, D3ZAP9); Glycerol-3-phosphate acyltransferase 2, mitochondrial (Gpat2, D3ZI76); 1-acylglycerol-3-phosphate O-acyltransferase 1; Lipin 2; Diacylglycerol O-acyltransferase 1 (Dgat1, Q9ERM3)

Metabolites:
Coenzyme A; DG(10:0/i-17:0/0:0); Decanoyl-CoA; Dihydroxyacetone phosphate; Glycerol 3-phosphate; Hydrogen Ion; Isoheptadecanoyl-CoA; Isononadecanoyl-CoA; LPA(10:0/0:0); NAD; NADH; PA(10:0/i-17:0); Phosphate; TG(10:0/i-17:0/i-19:0); Water

Reactions and transport:
1. NADH + Dihydroxyacetone phosphate + Hydrogen Ion => NAD + Glycerol 3-phosphate; enzyme: Glycerol-3-phosphate dehydrogenase [NAD(+)], cytoplasmic (Gpd1l)
2. Decanoyl-CoA + Glycerol 3-phosphate => Coenzyme A + LPA(10:0/0:0); enzyme: Glycerol-3-phosphate acyltransferase 2, mitochondrial (Gpat2)
3. Transport: LPA(10:0/0:0) [Mitochondrial Outer Membrane] => LPA(10:0/0:0) [Endoplasmic Reticulum Membrane]
4. Isoheptadecanoyl-CoA + LPA(10:0/0:0) => Coenzyme A + PA(10:0/i-17:0); enzyme: 1-acylglycerol-3-phosphate O-acyltransferase 1
5. PA(10:0/i-17:0) + Water => DG(10:0/i-17:0/0:0) + Phosphate; enzyme: Lipin 2
6. DG(10:0/i-17:0/0:0) + Isononadecanoyl-CoA => Coenzyme A + TG(10:0/i-17:0/i-19:0); enzyme: Diacylglycerol O-acyltransferase (Dgat1)

Linked pathways:
Glycolysis via Dihydroxyacetone phosphate

Pathway: De Novo Triacylglycerol Biosynthesis TG(10:0/i-17:0/i-19:0) (SMP0105188, PW106229)